One subsystem of YL58 (AGStecher/OMM12-Resource), a genome-scale metabolic model of Blautia producta: 5 reactions and 4 genes.

1. N6-(1,2-dicarboxyethyl)AMP AMP-lyase (fumarate-forming), EC 4.3.2.2
   Adenylosuccinate <=> AMP + Fumarate  (cytosol)
   Genes: QQQ94476_1

2. 1-(5'-Phosphoribosyl)-5-amino-4-(N-succinocarboxamide)-imidazole AMP-lyase, EC 4.3.2.2
   SAICAR <=> H+ + Fumarate + AICAR  (cytosol)
   Genes: QQQ94476_1

3. 5-carboxyamino-1-(5-phospho-D-ribosyl)imidazole carboxymutase, EC 5.4.99.18
   5-phosphoribosyl-5-carboxyaminoimidazole <=> 5'-Phosphoribosyl-4-carboxy-5-aminoimidazole  (cytosol)
   Genes: QQQ93811_1

4. 1-(5-Phosphoribosyl)-5-amino-4-carboxyimidazole:L-aspartate ligase (ADP-forming), EC 6.3.2.6
   ATP + L-Aspartate + 5'-Phosphoribosyl-4-carboxy-5-aminoimidazole => Phosphate + H+ + ADP + SAICAR  (cytosol)
   Genes: QQQ94477_1

5. NCAIR synthetase and NCAIR mutase
   ATP + H2CO3 + AIR => Phosphate + H+ + ADP + 5'-Phosphoribosyl-4-carboxy-5-aminoimidazole  (cytosol)
   Genes: QQQ94755_1

Subsystem: inosine-5'-phosphate biosynthesis I